One subsystem of SRR9222438.asm1 (Gibbons-Lab/2021_microbiome_course_data), a genome-scale metabolic model of an organism or community that the file does not name: 4 reactions and 1 gene.
The model file names no subsystems; reactions are grouped by the subsystem or pathway that their identifiers have in BiGG, VMH, KEGG or MetaCyc, so a group may be only a fragment of its pathway.

- (S)-3-Methyl-2-oxopentanoate + H+ + Lipoamide -> S-(2-Methylbutanoyl)-dihydrolipoamide + CO2 in the cytosol. 3-Methyl-2-oxopentanoate:lipoamide oxidoreductase(decarboxylating and acceptor-2-methylpropanoylating) (EC 1.2.4.4), no gene assigned.
- S-(2-Methylbutanoyl)-dihydrolipoamide + CoA <-> 2-Methylbutanoyl-CoA + Dihydrolipoamide in the cytosol. S-2-methylbutanoyl-CoA enzyme N6-dihydrolipoyllysine, no gene assigned.
- D-Glucarate [extracellular space] <-> D-Glucarate [cytosol]. Transport by Glut-5 Transporter into Extracellular Space, no gene assigned.
- H2O + NAD+ <-> AMP + NMN + 2 H+ in the cytosol. NAD diphosphatase, peroxisomal, encoded by k141_37_147.

Subsystem: Lipid Metabolism